Model Exported from COBRA Toolbox (emilpaulitz/PCM): MetaCyc:thiamine diphosphate biosynthesis IV (eukaryotes)
Organism: an organism or community that the file does not name
5 reactions and 1 gene.

1. ATP:thiamine diphosphotransferase, EC 2.7.6.2
   Adenosine 5-triphosphate + Thiamine + 0.448197 prot_standard => Adenosine 5-monophosphate + ThPP, Thiamine pyrophosphate + H+, proton  (chloroplast)
   Note: Evidence and GPR from Uniprot or BRENDA

2. 2-methyl-4-amino-5-hydroxymethylpyrimidine-diphosphate:4-methyl-5-(2-phosphoethyl)-thiazole 2-methyl-4-aminopyridine-5-methenyltransferase, EC 2.5.1.3
   H+, proton + 4-Methyl-5-(2-phosphooxyethyl)thiazole + 4-Amino-5-hydroxymethyl-2-methylpyrimidine diphosphate + 3.98039 prot_Q5M731 => Diphosphate, Pyrophosphate + Thiamin monophosphate  (chloroplast)
   Genes: At1g22940
   Note: Imported from aragem model, gpr from Uniprot

3. 2-methyl-4-amino-5-hydroxymethylpyrimidine-diphosphate:2-(2-carboxy-4-methylthiazol-5-yl)ethyl phosphate 2-methyl-4-aminopyrimidine-5-methenyltransferase (reversible), EC 2.5.1.3
   Diphosphate, Pyrophosphate + H+, proton + Thiamin monophosphate + CO2, carbon dioxide + 3.98039 prot_Q5M731 => 4-Amino-5-hydroxymethyl-2-methylpyrimidine diphosphate + 2-(2-Carboxy-4-methylthiazol-5-yl)ethyl phosphate  (chloroplast)
   Genes: At1g22940

4. 2-methyl-4-amino-5-hydroxymethylpyrimidine-diphosphate:2-(2-carboxy-4-methylthiazol-5-yl)ethyl phosphate 2-methyl-4-aminopyrimidine-5-methenyltransferase, EC 2.5.1.3
   4-Amino-5-hydroxymethyl-2-methylpyrimidine diphosphate + 2-(2-Carboxy-4-methylthiazol-5-yl)ethyl phosphate + 3.98039 prot_Q5M731 => Diphosphate, Pyrophosphate + H+, proton + Thiamin monophosphate + CO2, carbon dioxide  (chloroplast)
   Genes: At1g22940

5. thiamin monophosphate phosphohydrolase, EC 3.1.3.1, 3.1.3.100, 3.1.3.2
   H2O, water + Thiamin monophosphate + 0.448197 prot_standard => Orthophosphate + Thiamine  (chloroplast)
   Note: Imported from aragem model, gpr from Uniprot